palmitate biosynthesis II (type II fatty acid synthase) in an organism or community that the file does not name
Subsystem of filtered-Reactions.tbl (DriesClose/Validation-PaRMMoSaHN), a genome-scale metabolic model of an organism or community that the file does not name. It holds 19 reactions and 3 genes.

1. Octanoyl-[acyl-carrier protein]:malonyl-[acyl-carrier-protein] C-acyltransferase (decarboxylating), EC 2.3.1.179, 2.3.1.41
   H+ + Octanoyl-ACP + Malonyl-acyl-carrierprotein- → CO2 + 3-oxodecanoyl-acp + ACP  (cytosol)
   Genes: BPNJPA_01105 or BPNJPA_01130
   KEGG R04960; MetaNetX MNXR109251

2. Tetradecanoyl-[acyl-carrier protein]:malonyl-[acyl-carrier-protein] C-acyltransferase (decarboxylating), EC 2.3.1.179, 2.3.1.41
   H+ + Malonyl-acyl-carrierprotein- + Myristoyl-ACP → CO2 + ACP + 3-oxohexadecanoyl-acp  (cytosol)
   Genes: BPNJPA_01105 or BPNJPA_01130
   KEGG R04968; MetaNetX MNXR109257

3. dodecanoyl-[acyl-carrier-protein]:malonyl-[acyl-carrier-protein] C-acyltransferase (decarboxylating), EC 2.3.1.179, 2.3.1.41
   H+ + Malonyl-acyl-carrierprotein- + Dodecanoyl-ACP → CO2 + ACP + 3-oxotetradecanoyl-acp  (cytosol)
   Genes: BPNJPA_01105 or BPNJPA_01130
   KEGG R04726; MetaNetX MNXR109082

4. butyryl-[acyl-carrier protein]:malonyl-[acyl-carrier-protein] C-acyltransferase (decarboxylating), EC 2.3.1.179, 2.3.1.41
   H+ + Malonyl-acyl-carrierprotein- + Butyryl-ACP → CO2 + ACP + 3-Oxohexanoyl-[acp]  (cytosol)
   Genes: BPNJPA_01105 or BPNJPA_01130
   KEGG R04952; MetaNetX MNXR109245

5. Decanoyl-[acyl-carrier protein]:malonyl-[acyl-carrier-protein] C-acyltransferase (decarboxylating), EC 2.3.1.179, 2.3.1.41
   H+ + Malonyl-acyl-carrierprotein- + Decanoyl-ACP → CO2 + ACP + 3-oxododecanoyl-acp  (cytosol)
   Genes: BPNJPA_01105 or BPNJPA_01130
   KEGG R04963; MetaNetX MNXR109254

6. hexanoyl-[acyl-carrier protein]:malonyl-[acyl-carrier-protein] C-acyltransferase (decarboxylating), EC 2.3.1.179, 2.3.1.41
   H+ + Malonyl-acyl-carrierprotein- + Hexanoyl-ACP → CO2 + ACP + 3-oxooctanoyl-acp  (cytosol)
   Genes: BPNJPA_01105 or BPNJPA_01130
   KEGG R04957; MetaNetX MNXR109248

7. Dodecanoyl-[acyl-carrier-protein] hydrolase, EC 3.1.2.21
   H2O + Dodecanoyl-ACP → H+ + ACP + ddca  (cytosol)
   Genes: BPNJPA_05300
   KEGG R04014; MetaNetX MNXR108591

8. 3-oxoacyl-[acyl-carrier-protein] synthase (n-C12:1), EC 2.3.1.179, 2.3.1.41
   H+ + Malonyl-acyl-carrierprotein- + cis-dec-3-enoyl-[acyl-carrier protein] → CO2 + ACP + 3-oxo-cis-dodec-5-enoyl-[acyl-carrier protein]  (cytosol)
   Genes: BPNJPA_01105

9. 3-oxoacyl-[acyl-carrier-protein] synthase (n-C14:1), EC 2.3.1.179, 2.3.1.41
   H+ + Malonyl-acyl-carrierprotein- + cis-dodec-5-enoyl-[acyl-carrier protein] → CO2 + ACP + 3-oxo-cis-myristol-7-eoyl-[acyl-carrier protein]  (cytosol)
   Genes: BPNJPA_01105

10. 3-oxoacyl-[acyl-carrier-protein] synthase (n-C16:1), EC 2.3.1.179, 2.3.1.41
   H+ + Malonyl-acyl-carrierprotein- + Tetradecenoyl-ACP → CO2 + ACP + 3-oxo-cis-palm-9-eoyl-[acyl-carrier protein]  (cytosol)
   Genes: BPNJPA_01105

11. 3-oxoacyl-[acyl-carrier-protein] synthase (n-C18:0), EC 2.3.1.179, 2.3.1.41
   H+ + Malonyl-acyl-carrierprotein- + Palmitoyl-ACP → CO2 + ACP + 3-Oxooctadecanoyl-[acyl-carrier protein]  (cytosol)
   Genes: BPNJPA_01105

12. 3-oxoacyl-[acyl-carrier-protein] synthase (n-C18:1), EC 2.3.1.179, 2.3.1.41
   H+ + Malonyl-acyl-carrierprotein- + Hexadecenoyl-ACP → CO2 + ACP + 3-oxo-cis-vacc-11-enoyl-[acyl-carrier protein]  (cytosol)
   Genes: BPNJPA_01105

13. b-ketoacyl synthetase (Iso-C14:0), EC 2.3.1.179, 2.3.1.41
   12 H+ + 8 NADPH + 4 Malonyl-acyl-carrierprotein- + Iso-C6:0 ACP → 4 CO2 + 4 H2O + 8 NADP + 4 ACP + Iso-C14:0 ACP  (cytosol)
   Genes: BPNJPA_01105

14. b-ketoacyl synthetase (Iso-C15:0), EC 2.3.1.179, 2.3.1.41
   12 H+ + 8 NADPH + 4 Malonyl-acyl-carrierprotein- + Iso-C7:0 ACP → 4 CO2 + 4 H2O + 8 NADP + 4 ACP + iso-C15:0 ACP  (cytosol)
   Genes: BPNJPA_01105

15. b-ketoacyl synthetase (C15:0), EC 2.3.1.179, 2.3.1.41
   15 H+ + 10 NADPH + 5 Malonyl-acyl-carrierprotein- + Fatty Acid (n-C5:0 ACP) → 5 CO2 + 5 H2O + 10 NADP + 5 ACP + pentadecanoyl-ACP (n-C15:0ACP)  (cytosol)
   Genes: BPNJPA_01105

16. b-ketoacyl synthetase (Iso-C16:0), EC 2.3.1.179, 2.3.1.41
   15 H+ + 10 NADPH + 5 Malonyl-acyl-carrierprotein- + Iso-C6:0 ACP → 5 CO2 + 5 H2O + 10 NADP + 5 ACP + Iso-C16:0 ACP  (cytosol)
   Genes: BPNJPA_01105

17. b-ketoacyl synthetase (C17:0), EC 2.3.1.179, 2.3.1.41
   18 H+ + 12 NADPH + 6 Malonyl-acyl-carrierprotein- + Fatty Acid (n-C5:0 ACP) → 6 CO2 + 6 H2O + 12 NADP + 6 ACP + heptadecanoyl-ACP (n-C17:0ACP)  (cytosol)
   Genes: BPNJPA_01105

18. MALONYL-ACPDECARBOX-RXN, EC 2.3.1.179, 2.3.1.41
   H+ + Malonyl-acyl-carrierprotein- → CO2 + Acetyl-ACP  (cytosol)
   Genes: BPNJPA_01105

19. Acyl-[acyl-carrier-protein]:malonyl-[acyl-carrier-protein] C-acyltransferase (decarboxylating), EC 2.3.1.179, 2.3.1.41
   H+ + Malonyl-acyl-carrierprotein- + Acetyl-ACP → CO2 + ACP + Acetoacetyl-ACP  (cytosol)
   Genes: BPNJPA_01105 or BPNJPA_01130
   KEGG R04355; MetaNetX MNXR100912

Genes: BPNJPA_01105, BPNJPA_01130, BPNJPA_05300